725.21 (emmamglass/PATHGENN): Pyrimidine metabolism
Organism: Haemophilus influenzae biotype aegyptius
66 reactions and 41 genes.
The model file names no subsystems; reactions are grouped by the subsystem or pathway that their identifiers have in BiGG, VMH, KEGG or MetaCyc, so a group may be only a fragment of its pathway.
Gene identifiers with a prefix, such as hif:HIBPF_07680, appear to be sequence matches in KEGG and can belong to other species.

1. (S)-dihydroorotate:quinone oxidoreductase (rxn31423_c), EC 1.3.5.2
   S-Dihydroorotate + Chinone <=> Orotate + Quinol  (cytosol)
   Genes: hif:HIBPF_07680

2. OPRT (rxn38243_c), EC 2.4.2.10
   PPi + H+ + Orotidylic acid <=> PRPP + Orotate  (cytosol)
   Genes: hif:HIBPF_02150

3. UMP diphosphorylase (rxn29942_c), EC 2.4.2.9
   Uracil + PRPP => PPi + H+ + UMP  (cytosol)
   Genes: hin:HI0459 or hif:HIBPF_06040

4. ITP:uridine 5'-phosphotransferase (rxn00715_c), EC 2.7.1.48
   Uridine + ITP <=> IDP + UMP + H+  (cytosol)
   Genes: hif:HIBPF_19560 or abat:CFX1CAM_0174

5. ITP:cytidine 5'-phosphotransferase (rxn00707_c), EC 2.7.1.48
   ITP + Cytidine <=> CMP + H+ + IDP  (cytosol)
   Genes: hif:HIBPF_19560 or abat:CFX1CAM_0174

6. dUTP:uridine 5'-phosphotransferase (rxn01679_c), EC 2.7.1.48
   Uridine + dUTP <=> H+ + UMP + dUDP  (cytosol)
   Genes: hif:HIBPF_19560 or abat:CFX1CAM_0174

7. dGTP:uridine 5'-phosphotransferase (rxn01370_c), EC 2.7.1.48
   dGTP + Uridine <=> H+ + UMP + dGDP  (cytosol)
   Genes: hif:HIBPF_19560 or abat:CFX1CAM_0174

8. GTP:uridine 5'-phosphotransferase (rxn38833_c), EC 2.7.1.48
   GTP + Uridine <=> GDP + H+ + UMP  (cytosol)
   Genes: hif:HIBPF_19560 or abat:CFX1CAM_0174

9. UTP:uridine 5'-phosphotransferase (rxn00712_c), EC 2.7.1.48
   UTP + Uridine <=> UDP + H+ + UMP  (cytosol)
   Genes: hif:HIBPF_19560 or abat:CFX1CAM_0174

10. dCTP:uridine 5'-phosphotransferase (rxn01674_c), EC 2.7.1.48
   Uridine + dCTP <=> H+ + UMP + dCDP  (cytosol)
   Genes: hif:HIBPF_19560 or abat:CFX1CAM_0174

11. dTTP:uridine 5'-phosphotransferase (rxn01516_c), EC 2.7.1.48
   Uridine + TTP <=> H+ + UMP + dTDP  (cytosol)
   Genes: hif:HIBPF_19560 or abat:CFX1CAM_0174

12. ATP:uridine 5'-phosphotransferase (rxn38831_c), EC 2.7.1.48
   ATP + Uridine <=> ADP + H+ + UMP  (cytosol)
   Genes: hif:HIBPF_19560 or abat:CFX1CAM_0174

13. dATP:uridine 5'-phosphotransferase (rxn01129_c), EC 2.7.1.48
   dATP + Uridine <=> H+ + UMP + dADP  (cytosol)
   Genes: hif:HIBPF_19560 or abat:CFX1CAM_0174

14. Rxnqt-4150 (rxn31059_c), EC 3.1.3.5
   H2O + UMP => Phosphate + Uridine  (cytosol)
   Genes: hif:HIBPF_20370 or hip:CGSHiEE_04680 or bana:BARAN1_0251 or vne:CFK40_00060 or hif:HIBPF_16810

15. Cytidine Deaminase (rxn33463_c), EC 3.5.4.5
   H2O + H+ + Cytidine <=> NH3 + Uridine  (cytosol)
   Genes: hif:HIBPF_07070 or dau:Daud_2046

16. Uridine:Phosphate Alpha-D-Ribosyltransferase (rxn01366_c), EC 2.4.2.2, 2.4.2.3
   Phosphate + Uridine <=> Uracil + Ribose 1-phosphate  (cytosol)
   Genes: hif:HIBPF_02230

17. 5,6-Dihydrouracil:NAD+ oxidoreductase (rxn00719_c), EC 1.3.1.1
   Hydrouracil + NAD <=> Uracil + NADH + H+  (cytosol)
   Genes: abri:DFR85_02865

18. deoxyuridine:orthophosphate 2-deoxy-D-ribosyltransferase (rxn01799_c), EC 2.4.2.1, 2.4.2.23, 2.4.2.3
   Phosphate + Deoxyuridine <=> Uracil + deoxyribose-1-phosphate  (cytosol)
   Genes: hif:HIBPF_18160 or hif:HIBPF_02230

19. Ump Kinase (rxn32095_c), EC 2.7.4.14, 2.7.4.22, 2.7.4.4
   ATP + H+ + UMP <=> ADP + UDP  (cytosol)
   Genes: hip:CGSHiEE_03825 or hif:HIBPF_12020 or hif:HIBPF_05950

20. dATP:cytidine 5'-phosphotransferase (rxn01128_c), EC 2.7.1.48
   dATP + Cytidine <=> CMP + H+ + dADP  (cytosol)
   Genes: hif:HIBPF_19560 or abat:CFX1CAM_0174

21. dTTP:cytidine 5'-phosphotransferase (rxn01515_c), EC 2.7.1.48
   TTP + Cytidine <=> dTDP + CMP + H+  (cytosol)
   Genes: hif:HIBPF_19560 or abat:CFX1CAM_0174

22. Dtdp Phosphotransferase (rxn32898_c), EC 2.7.4.6
   ATP + dTDP <=> ADP + TTP  (cytosol)
   Genes: hip:CGSHiEE_07650

23. Thymidylate Kinase (rxn33672_c), EC 2.7.4.12, 2.7.4.13, 2.7.4.9
   dTMP + ATP + H+ <=> ADP + dTDP  (cytosol)
   Genes: hif:HIBPF_18730

24. 2'-Deoxycytidine diphosphate:oxidized-thioredoxin 2'-oxidoreductase (rxn30430_c), EC 1.17.4.1
   CDP + trdrd <=> dCDP + H2O + trdox  (cytosol)
   Genes: hin:HI1660 or hif:HIBPF_05820

25. dCTP:cytidine 5'-phosphotransferase (rxn01705_c), EC 2.7.1.48
   dCTP + Cytidine <=> CMP + H+ + dCDP  (cytosol)
   Genes: hif:HIBPF_19560 or abat:CFX1CAM_0174

26. Dcdp Phosphotransferase (rxn32308_c), EC 2.7.4.6
   ATP + dCDP <=> ADP + dCTP  (cytosol)
   Genes: hip:CGSHiEE_07650

27. Dctp Deaminase (rxn32567_c), EC 3.5.4.13
   H2O + H+ + dCTP <=> NH3 + dUTP  (cytosol)
   Genes: hif:HIBPF_19570

28. Dutp Pyrophosphatase (rxn32257_c), EC 3.6.1.19, 3.6.1.23
   dUTP + H2O => dUMP + PPi + 2 H+  (cytosol)
   Genes: hif:HIBPF_02030 or hin:HI0954 or cst:CLOST_0588

29. ATP:dUMP phosphotransferase (rxn30447_c), EC 2.7.4.4, 2.7.4.9
   ATP + H+ + dUMP <=> ADP + dUDP  (cytosol)
   Genes: hif:HIBPF_18730

30. 2'-Deoxyuridine 5'-diphosphate:oxidized-thioredoxin (rxn30431_c), EC 1.17.4.1
   trdrd + UDP <=> dUDP + trdox + H2O  (cytosol)
   Genes: hin:HI1660 or hif:HIBPF_05820

31. dUTP:cytidine 5'-phosphotransferase (rxn01706_c), EC 2.7.1.48
   dUTP + Cytidine <=> CMP + H+ + dUDP  (cytosol)
   Genes: hif:HIBPF_19560 or abat:CFX1CAM_0174

32. Dudp Phosphotransferase (rxn33340_c), EC 2.7.4.6
   ATP + dUDP <=> ADP + dUTP  (cytosol)
   Genes: hip:CGSHiEE_07650

33. Thioredoxin Reductase (Nadph) (rxn32758_c), EC 1.6.4.5, 1.8.1.9
   NADPH + H+ + trdox <=> NADP + trdrd  (cytosol)
   Genes: ipo:Ilyop_2474 or hif:HIBPF_11160 or goq:ACH46_10195 or nge:Natgr_3698

34. 5'-Nucleotidase (Dump) (rxn29956_c), EC 3.1.3.5
   H2O + dUMP => Deoxyuridine + Phosphate  (cytosol)
   Genes: hif:HIBPF_20370 or hip:CGSHiEE_04680 or bana:BARAN1_0251 or vne:CFK40_00060 or hif:HIBPF_16810

35. Deoxycytidine aminohydrolase (rxn01800_c), EC 3.5.4.14, 3.5.4.5
   H2O + H+ + Deoxycytidine <=> NH3 + Deoxyuridine  (cytosol)
   Genes: hif:HIBPF_07070 or dau:Daud_2046

36. ATP:deoxyuridine 5'-phosphotransferase (rxn01518_c), EC 2.7.1.21
   ATP + Deoxyuridine <=> ADP + H+ + dUMP  (cytosol)
   Genes: hif:HIBPF_18050

37. 5,10-Methylenetetrahydrofolate:dUMP C-methyltransferase (rxn32556_c), EC 2.1.1.45
   5-10-Methylenetetrahydrofolate + dUMP => Dihydrofolate + dTMP  (cytosol)
   Genes: hip:CGSHiEE_07490

38. 5'-nucleotidase (dTMP) (rxn29955_c), EC 3.1.3.35, 3.1.3.5
   H2O + dTMP => Thymidine + Phosphate  (cytosol)
   Genes: hif:HIBPF_20370 or hip:CGSHiEE_04680 or bana:BARAN1_0251 or vne:CFK40_00060 or hif:HIBPF_16810

39. ATP:thymidine 5'-phosphotransferase (rxn01143_c), EC 2.7.1.21
   Thymidine + ATP <=> dTMP + ADP + H+  (cytosol)
   Genes: hif:HIBPF_18050

40. Cytidylate Kinase (rxn28376_c), EC 2.7.4.14, 2.7.4.25
   ATP + H+ + dCMP <=> ADP + dCDP  (cytosol)
   Genes: hip:CGSHiEE_03825 or hif:HIBPF_05950

41. dGTP:cytidine 5'-phosphotransferase (rxn01510_c), EC 2.7.1.48
   dGTP + Cytidine <=> CMP + H+ + dGDP  (cytosol)
   Genes: hif:HIBPF_19560 or abat:CFX1CAM_0174

42. ATP:UDP phosphotransferase (rxn33550_c), EC 2.7.4.6
   ATP + UDP <=> ADP + UTP  (cytosol)
   Genes: hip:CGSHiEE_07650

43. UTP:cytidine 5'-phosphotransferase (rxn00368_c), EC 2.7.1.48
   UTP + Cytidine <=> UDP + CMP + H+  (cytosol)
   Genes: hif:HIBPF_19560 or abat:CFX1CAM_0174

44. CTP synthase (rxn33242_c), EC 6.3.4.2
   H2O + ATP + L-Glutamine + UTP => ADP + Phosphate + L-Glutamate + CTP + 2 H+  (cytosol)
   Genes: hif:HIBPF_11910 or hhm:BN341_18130

45. ATP:CDP phosphotransferase (rxn32981_c), EC 2.7.4.6
   ATP + CDP <=> CTP + ADP  (cytosol)
   Genes: hip:CGSHiEE_07650

46. Ctp Diphosphohydrolase (Diphosphate-Forming) (rxn00367_c), EC 3.6.1.-, 3.6.1.65, 3.6.1.8
   CTP + H2O => PPi + CMP + 2 H+  (cytosol)
   Genes: hif:HIBPF_18690

47. CTP aminohydrolase (rxn00407_c), EC 3.5.4.13
   H2O + CTP + H+ <=> NH3 + UTP  (cytosol)
   Genes: hif:HIBPF_19570

48. Utp:Ammonia Ligase (Adp-Forming) (rxn32058_c), EC 6.3.4.2
   ATP + NH3 + UTP => ADP + Phosphate + CTP + 2 H+  (cytosol)
   Genes: hif:HIBPF_11910 or hhm:BN341_18130

49. Uridine triphosphate pyrophosphohydrolase (rxn00463_c), EC 3.6.1.19, 3.6.1.8
   H2O + UTP => PPi + 2 H+ + UMP  (cytosol)
   Genes: hif:HIBPF_18690

50. Atp:2'-Deoxy-5-Hydroxymethylcytidine-5'-Diphosphate Phosphotransferase (rxn00107_c), EC 2.7.4.6
   2'-Deoxy-5-hydroxymethylcytidine-5'-diphosphate + ATP <=> 2'-Deoxy-5-hydroxymethylcytidine-5'-triphosphate + ADP  (cytosol)
   Genes: hip:CGSHiEE_07650

51. 5,6-Dihydrothymine:NAD+ oxidoreductase (rxn01027_c), EC 1.3.1.1
   Dihydrothymine + NAD <=> Thymine + NADH + H+  (cytosol)
   Genes: abri:DFR85_02865

52. 5-Methylcytosine aminohydrolase (rxn01025_c), EC 3.5.4.1
   5-Methylcytosine + H2O + H+ <=> Thymine + NH3  (cytosol)
   Genes: sutk:FG381_03895

53. 5'-Nucleotidase (Dcmp) (rxn29952_c), EC 3.1.3.-, 3.1.3.5
   dCMP + H2O => Deoxycytidine + Phosphate  (cytosol)
   Genes: hif:HIBPF_20370 or hip:CGSHiEE_04680 or bana:BARAN1_0251 or vne:CFK40_00060 or hif:HIBPF_16810

54. Cytidine-5'-Monophosphate Phosphohydrolase (rxn32982_c), EC 3.1.3.5, 3.1.3.91
   H2O + CMP => Phosphate + Cytidine  (cytosol)
   Genes: hif:HIBPF_20370 or hip:CGSHiEE_04680 or bana:BARAN1_0251 or vne:CFK40_00060 or hif:HIBPF_16810

55. ATP:cytidine 5'-phosphotransferase (rxn00365_c), EC 2.7.1.-, 2.7.1.213, 2.7.1.48
   ATP + Cytidine <=> ADP + CMP + H+  (cytosol)
   Genes: hif:HIBPF_19560 or abat:CFX1CAM_0174

56. GTP:cytidine 5'-phosphotransferase (rxn00369_c), EC 2.7.1.-, 2.7.1.48
   GTP + Cytidine <=> GDP + CMP + H+  (cytosol)
   Genes: hif:HIBPF_19560 or abat:CFX1CAM_0174

57. ODCase (rxn38244_c), EC 4.1.1.23
   Orotidylic acid + H+ => CO2 + UMP  (cytosol)
   Genes: hif:HIBPF_06000

58. Cytidylate Kinase (rxn27766_c), EC 2.7.4.14, 2.7.4.25
   ATP + CMP + H+ <=> ADP + CDP  (cytosol)
   Genes: hip:CGSHiEE_03825 or hif:HIBPF_05950

59. CARBPSYN-RXN (rxn38060_c), EC 6.3.5.5
   H2O + 2 ATP + L-Glutamine + H2CO3 => Carbamoylphosphate + 2 ADP + Phosphate + L-Glutamate + 2 H+  (cytosol)
   Genes: haxi:HAALTHF_04080n

60. Cytosine aminohydrolase (rxn00717_c), EC 3.5.4.1
   Cytosine + H2O + H+ => NH3 + Uracil  (cytosol)
   Genes: sutk:FG381_03895

61. Udpglucose Pyrophosphohydrolase (rxn29978_c), EC 3.6.1.45, 3.6.1.8, 3.6.1.9
   H2O + UDP-glucose => 2 H+ + Glucose-1-phosphate + UMP  (cytosol)
   Genes: hif:HIBPF_18690

62. 2',3'-Cyclic UMP 3'-nucleotidohydrolase (rxn19341_c), EC 3.1.4.16
   2',3'-Cyclic UMP + H2O <=> 3'-UMP + H+  (cytosol)
   Genes: hif:HIBPF_17420 or vne:CFK40_00060

63. 3'-nucleotidase (3'-UMP) (rxn17767_c), EC 3.1.3.6
   H2O + 3'-UMP => Phosphate + Uridine  (cytosol)
   Genes: hif:HIBPF_17420 or vne:CFK40_00060

64. 2',3'-Cyclic CMP 3'-nucleotidohydrolase (rxn19340_c), EC 3.1.4.16
   2',3'-Cyclic CMP + H2O <=> 3'-CMP + H+  (cytosol)
   Genes: hif:HIBPF_17420 or vne:CFK40_00060

65. 3'-nucleotidase (3'-cMP) (rxn17766_c), EC 3.1.3.6
   H2O + 3'-CMP => Phosphate + Cytidine  (cytosol)
   Genes: hif:HIBPF_17420 or vne:CFK40_00060

66. 3-Hydroxypropionate:Nadp+ Oxidoreductase (rxn16149_c), EC 1.1.1.-, 1.1.1.298
   Hydracrylic acid + NADP <=> 3-Oxopropanoate + NADPH + H+  (cytosol)
   Genes: hif:HIBPF_07730